matlab_r5 (LabFisUFV/lista-GEM): Folate biosynthesis
Organism: Rhodotorula toruloides
12 reactions and 8 genes.

1. 4-amino-4-deoxychorismate synthase (r_0066), EC 2.6.1.85
   chorismate + L-glutamine → 4-amino-4-deoxychorismate + L-glutamate  (cytoplasm)
   Genes: RHTO_01811
   Note: Included by getModelFromHomology

2. dihydrofolate synthase (r_0346), EC 6.3.2.12
   7,8-dihydropteroate + ATP + L-glutamate → ADP + dihydrofolic acid + H+ + phosphate  (cytoplasm)
   Genes: RHTO_03440
   Note: Included by getModelFromHomology

3. dihydrofolate reductase (r_0344), EC 1.5.1.3
   dihydrofolic acid + H+ + NADPH → NADP(+) + THF  (cytoplasm)
   Genes: RHTO_02268
   Note: Included by getModelFromHomology

4. tetrahydrofolate:L-glutamate gamma-ligase (ADP-forming) (r_1031), EC 6.3.2.17
   ATP + L-glutamate + THF ⇌ 5,6,7,8-tetrahydrofolyl-L-glutamic acid + ADP + H+ + phosphate  (cytoplasm)
   Genes: RHTO_03440 or RHTO_05405
   Note: Included by getModelFromHomology

5. dihydrofolate reductase (r_0345), EC 1.5.1.3
   dihydrofolic acid + H+ + NADPH → NADP(+) + THF  (mitochondrion)
   Genes: RHTO_02268
   Note: Included by getModelFromHomology

6. dihydroneopterin aldolase (r_0347), EC 2.5.1.15, 2.7.6.3, 4.1.2.25
   7,8-dihydroneopterin → 2-amino-6-(hydroxymethyl)-7,8-dihydropteridin-4-ol + glycolaldehyde  (mitochondrion)
   Genes: RHTO_00942
   Note: Included by getModelFromHomology

7. 2-amino-4-hydroxy-6-hydroxymethyldihydropteridine diphosphokinase (r_0017), EC 2.5.1.15, 2.7.6.3, 4.1.2.25
   2-amino-6-(hydroxymethyl)-7,8-dihydropteridin-4-ol + ATP → (2-amino-4-hydroxy-7,8-dihydropteridin-6-yl)methyl trihydrogen diphosphate + AMP + H+  (mitochondrion)
   Genes: RHTO_00942
   Note: Included by getModelFromHomology

8. dihydropteroate synthase (r_0351), EC 2.5.1.15, 2.7.6.3, 4.1.2.25
   (2-amino-4-hydroxy-7,8-dihydropteridin-6-yl)methyl trihydrogen diphosphate + 4-aminobenzoate → 7,8-dihydropteroate + diphosphate  (mitochondrion)
   Genes: RHTO_00942
   Note: Included by getModelFromHomology

9. dihydropteroate synthase (r_0350), EC 2.5.1.15, 2.7.6.3, 4.1.2.25
   2-amino-6-(hydroxymethyl)-7,8-dihydropteridin-4-ol + 4-aminobenzoate → 7,8-dihydropteroate + H2O  (mitochondrion)
   Genes: RHTO_00942
   Note: Included by getModelFromHomology

10. GTP cyclohydrolase I (r_0524), EC 3.5.4.16
   GTP + H2O → 7,8-dihydroneopterin 3'-triphosphate + formate + H+  (cytoplasm)
   Genes: RHTO_06809
   Note: Included by getModelFromHomology

11. alkaline phosphatase (dihydroneopterin) (r_0188), EC 3.1.3.1, 3.1.3.54, 3.1.7.6
   7,8-dihydroneopterin 3'-triphosphate + 3 H2O → 7,8-dihydroneopterin + 2 H+ + 3 phosphate  (cytoplasm)
   Genes: RHTO_04438
   Note: Included by getModelFromHomology

12. GTP cyclohydrolase II (r_0525), EC 3.5.4.25
   GTP + 3 H2O → 2,5-diamino-4-hydroxy-6-(5-phosphoribosylamino)pyrimidine + diphosphate + formate + 2 H+  (cytoplasm)
   Genes: RHTO_04953
   Note: Included by getModelFromHomology

Genes: RHTO_00942, RHTO_01811, RHTO_04438, RHTO_02268, RHTO_03440, RHTO_06809, RHTO_04953, RHTO_05405